# Cardiolipin Biosynthesis CL(a-13:0/i-20:0/18:2(9Z,11Z)/a-21:0) (SMP0047840, PW048746)

Organism: Homo sapiens
Category: Disease

## Steps
1. NADH + Dihydroxyacetone phosphate + Hydrogen Ion => NAD + Glycerol 3-phosphate; enzyme: Glycerol-3-phosphate dehydrogenase [NAD(+)], cytoplasmic (GPD1)
2. Anteisotridecanoyl-CoA + Glycerol 3-phosphate => Coenzyme A + LPA(a-13:0/0:0); enzyme: Glycerol-3-phosphate acyltransferase 1, mitochondrial (GPAM)
3. LPA(a-13:0/0:0) + Isoeicosanoyl-CoA => Coenzyme A + PA(a-13:0/i-20:0); enzyme: 1-acyl-sn-glycerol-3-phosphate acyltransferase epsilon (AGPAT5)
4. Cytidine triphosphate + PA(a-13:0/i-20:0) => CDP-DG(a-13:0/i-20:0) + Pyrophosphate; enzyme: Phosphatidate cytidylyltransferase 2 (CDS2); EC 2.7.7.41
5. CDP-DG(a-13:0/i-20:0) + Glycerol 3-phosphate => Cytidine monophosphate + PGP(a-13:0/i-20:0); enzyme: CDP-diacylglycerol--glycerol-3-phosphate 3-phosphatidyltransferase, mitochondrial (PGS1); EC 2.7.8.5
6. Water + PGP(a-13:0/i-20:0) => PG(a-13:0/i-20:0) + Phosphate; enzyme: Phosphatidylglycerophosphatase and protein-tyrosine phosphatase 1 (PTPMT1)
7. PG(a-13:0/i-20:0) + CDP-DG(18:2(9Z,11Z)/a-21:0) => Cytidine monophosphate + CL(a-13:0/i-20:0/18:2(9Z,11Z)/a-21:0); enzyme: Cardiolipin synthase (CRLS1)

## Linked pathways
Glycolysis via Dihydroxyacetone phosphate

## Proteins
Phosphatidate cytidylyltransferase 2 (CDS2, O95674); Cardiolipin synthase (CRLS1, Q9UJA2); CDP-diacylglycerol--glycerol-3-phosphate 3-phosphatidyltransferase, mitochondrial (PGS1, Q32NB8); Glycerol-3-phosphate acyltransferase 1, mitochondrial (GPAM, Q9HCL2); Glycerol-3-phosphate dehydrogenase [NAD(+)], cytoplasmic (GPD1, P21695); Phosphatidylglycerophosphatase and protein-tyrosine phosphatase 1 (PTPMT1, Q8WUK0); 1-acyl-sn-glycerol-3-phosphate acyltransferase epsilon (AGPAT5, Q9NUQ2)

## Metabolites
Anteisotridecanoyl-CoA; CDP-DG(18:2(9Z,11Z)/a-21:0); CDP-DG(a-13:0/i-20:0); CL(a-13:0/i-20:0/18:2(9Z,11Z)/a-21:0); Coenzyme A; Cytidine monophosphate; Cytidine triphosphate; Dihydroxyacetone phosphate; Glycerol 3-phosphate; Hydrogen Ion; Isoeicosanoyl-CoA; LPA(a-13:0/0:0); NAD; NADH; PA(a-13:0/i-20:0); PG(a-13:0/i-20:0); PGP(a-13:0/i-20:0); Phosphate; Pyrophosphate; Water

## Summary
Cardiolipin (CL) is an important component of the inner mitochondrial membrane where it constitutes about 20% of the total lipid composition. It is essential for the optimal function of numerous enzymes that are involved in mitochondrial energy metabolism. (Wikipedia) Cardiolipin biosynthesis occurs mainly in the mitochondria, but there also exists an alternative synthesis route for CDP-diacylglycerol that takes place in the endoplasmic reticulum. This second route may supplement this pathway. All membrane-localized enzymes are coloured dark green in the image. First, dihydroxyacetone phosphate (or glycerone phosphate) from glycolysis is used by the cytosolic enzyme glycerol-3-phosphate dehydrogenase [NAD(+)] to synthesize sn-glycerol 3-phosphate. Second, the mitochondrial outer membrane enzyme glycerol-3-phosphate acyltransferase esterifies an acyl-group to the sn-1 position of sn-glycerol 3-phosphate to form 1-acyl-sn-glycerol 3-phosphate (lysophosphatidic acid or LPA). Third, the enzyme 1-acyl-sn-glycerol-3-phosphate acyltransferase converts LPA into phosphatidic acid (PA or 1,2-diacyl-sn-glycerol 3-phosphate) by esterifying an acyl-group to the sn-2 position of the glycerol backbone. PA is then transferred to the inner mitochondrial membrane to continue cardiolipin synthesis. Fourth, magnesium-dependent phosphatidate cytidylyltransferase catalyzes the conversion of PA into CDP-diacylglycerol. Fifth, CDP-diacylglycerol--glycerol-3-phosphate 3-phosphatidyltransferase synthesizes phosphatidylglycerophosphate (PGP). Sixth, phosphatidylglycerophosphatase and protein-tyrosine phosphatase dephosphorylates PGP to form phosphatidylglycerol (PG). Last, cardiolipin synthase catalyzes the synthesis of cardiolipin by transferring a phosphatidyl group from a second CDP-diacylglycerol to PG. It requires a divalent metal cation cofactor. Newly synthesized cardiolipins undergo remodeling, a process carried out by the enzyme tafazzin. A mutated tafazzin gene disrupts this post-synthetic remodeling and causes Barth syndrome (BTHS), an X-linked human disease (PMID: 16973164). BTHS patients seem to lack acyl specificity and consequently, many potential cardiolipin species can exist (PMID: 16226238).

## References
PMID 16678169, PMID 21173190, PMID 22409430, PMID 18238778, PMID 16460752, PMID 24549054, PMID 7772607, PMID 14702039, PMID 17974005